One subsystem of AGORA2 Salmonella enterica subsp enterica serovar Paratyphi C strain, a genome-scale metabolic model of Salmonella enterica subsp enterica serovar Paratyphi C strain, version 2.01: 16 reactions and 19 genes.

reaction | equation | compartment | EC | gene rule | PMID
ATP:2-deoxy-5-hydroxymethylcytidine-5-diphosphate phosphotransferase | 2-Deoxy-5-hydroxymethylcytidine-5-diphosphate + ATP <=> 2-Deoxy-5-hydroxymethylcytidine-5-triphosphate + ADP | cytosol | - | WP_000963840.1 | -
Cytosine Deaminase | cytosine + Water + proton => Ammonium + uracil | cytosol | 3.5.4.1 | WP_001180742.1 or SPC_RS16910 | -
Pyrimidine-Nucleoside Phosphorylase (Uracil) | hydrogenphosphate + Uridine <=> alpha-D-Ribose 1-phosphate + uracil | cytosol | 2.4.2.2, 2.4.2.3 | SPC_RS20295 or WP_000045169.1 | -
dCTP aminohydrolase (dUMP-forming) | dCTP + 2 Water => dUMP + Ammonium + Diphosphate | cytosol | - | WP_000553526.1 or SPC_RS07610 | -
5-Nucleotidase (dUMP) | dUMP + Water => Deoxyuridine + hydrogenphosphate | cytosol | 3.1.3.5, 3.1.3.89 | (SPC_RS02505 or SPC_RS20980) or SPC_RS14820 | -
Dihydropyrimidinase (5, 6-Dihydrouracil) | 5,6-dihydrouracil + Water => N-carbamoyl-beta-alaninate + proton | cytosol | 3.5.2.2 | SPC_RS05840 | -
Dihydropyrimidinase (Dihydrothymine) | 5,6-dihydrothymine + Water => 3-Ureidoisobutyrate + proton | cytosol | 3.5.2.2 | SPC_RS05840 | -
DUTP Diphosphatase | dUTP + Water => dUMP + proton + Diphosphate | cytosol | 3.6.1.-, 3.6.1.23, 3.6.1.9 | (SPC_RS18930 or WP_000976078.1) or (WP_001281935.1 or SPC_RS16290 or WP_001531378.1) | -
5-Methylcytosine aminohydrolase | 5-Methylcytosine + Water + proton => Ammonium + Thymine | cytosol | 3.5.4.1 | SPC_RS16910 or WP_001180742.1 | -
Thymidine Phosphorylase | hydrogenphosphate + Thymidine <=> 2-Deoxy-D-ribose 1-phosphate + Thymine | cytosol | 2.4.2.2, 2.4.2.4 | WP_000477844.1 or SPC_RS23450 | -
5-Nucleotidase (UMP) | Water + UMP => hydrogenphosphate + Uridine | cytosol | 3.1.3.5 | SPC_RS20980 or SPC_RS02505 | -
5-Nucleotidase (dCMP) | dCMP + Water => Deoxycytidine + hydrogenphosphate | cytosol | 3.1.3.5, 3.1.3.89 | SPC_RS20980 or SPC_RS02505 | -
Deoxycytidine Deaminase | Deoxycytidine + Water + proton => Deoxyuridine + Ammonium | cytosol | 3.5.4.5 | (SPC_RS07610 or WP_000553526.1) or SPC_RS02740 | -
5-Nucleotidase (CMP) | CMP + Water => Cytidine + hydrogenphosphate | cytosol | 3.1.3.5, 3.1.3.91 | SPC_RS20980 or SPC_RS02505 | -
Cytidine Deaminase | Cytidine + Water + proton => Ammonium + Uridine | cytosol | 3.5.4.5 | (WP_000553526.1 or SPC_RS07610) or SPC_RS02740 | -
5-Nucleotidase (dTMP) | dTMP + Water => hydrogenphosphate + Thymidine | cytosol | 3.1.3.35, 3.1.3.5, 3.1.3.89 | SPC_RS20980 or SPC_RS02505 | -

Genes: WP_000963840.1, WP_001180742.1, SPC_RS16910, WP_000553526.1, SPC_RS07610, SPC_RS02740, SPC_RS05840, SPC_RS18930, WP_000976078.1, WP_001281935.1, SPC_RS16290, WP_001531378.1, SPC_RS02505, SPC_RS20980, SPC_RS14820, SPC_RS20295, WP_000045169.1, WP_000477844.1, SPC_RS23450

Subsystem: Pyrimidine catabolism